Phenylalanine metabolism in Corynebacterium epidermidicanis
Subsystem of KBase model GCF_001021025.1, a genome-scale metabolic model of Corynebacterium epidermidicanis. It holds 3 reactions and 4 genes.
The model file names no subsystems; reactions are grouped by the subsystem or pathway that their identifiers have in BiGG, VMH, KEGG or MetaCyc, so a group may be only a fragment of its pathway.

reaction | equation | compartment | EC | gene rule | PMID
2-phenylacetamide amidohydrolase | H2O + H+ + 2-Phenylacetamide <=> NH3 + PACT | cytosol | 3.5.1.4 | CEPID_RS01460 | -
(S)-3-hydroxyacyl-CoA:NAD+ oxidoreductase | NAD + 4 H+ + (3S)-3-Hydroxyadipyl-CoA <=> NADH + 3-Oxoadipyl-CoA | cytosol | 1.1.1.157, 1.1.1.35 | CEPID_RS11055 | -
L-Phenylalanine:2-oxoglutarate aminotransferase | 2-Oxoglutarate + L-Phenylalanine <=> L-Glutamate + Phenylpyruvate | cytosol | 2.6.1.1, 2.6.1.5, 2.6.1.57 | CEPID_RS07840 and CEPID_RS08885 | -